Lactobacillus amylophilus DSM 20533 = JCM 1125 (Tjmoutinho/Lactobacillus): Lysine biosynthesis
Organism: Amylolactobacillus amylophilus DSM 20533 = JCM 1125
8 reactions and 5 genes.
The model file names no subsystems; reactions are grouped by the subsystem or pathway that their identifiers have in BiGG, VMH, KEGG or MetaCyc, so a group may be only a fragment of its pathway.

1. Acetyl-L,L-diaminopimelate aminotransferase (rxn03086_c), EC 2.6.1.-
   2-Oxoglutarate + N-acetyl-LL-2,6-diaminopimelate ⇌ L-Glutamate + L-2-Acetamido-6-oxopimelate  (cytosol)
   Genes: 1423721_._7_._peg_._744

2. Acetyl-CoA:L-2,3,4,5-tetrahydrodipicolinate N2-acetyltransferase (rxn03030_c), EC 2.3.1.89
   H2O + Acetyl-CoA + tetrahydrodipicolinate ⇌ CoA + L-2-Acetamido-6-oxopimelate  (cytosol)
   Genes: 1423721_._7_._peg_._740

3. N6-Acetyl-LL-2,6-diaminoheptanedioate amidohydrolase (rxn01972_c), EC 3.5.1.47
   H2O + N-acetyl-LL-2,6-diaminopimelate ⇌ Acetate + LL-2,6-Diaminopimelate  (cytosol)
   Genes: 1423721_._7_._peg_._741

4. LL-2,6-Diaminoheptanedioate 2-epimerase (rxn01974_c), EC 5.1.1.7
   LL-2,6-Diaminopimelate ⇌ meso-2,6-Diaminopimelate  (cytosol)
   Genes: 1423721_._7_._peg_._747

5. meso-2,6-diaminoheptanedioate carboxy-lyase (L-lysine-forming) (rxn00313_c), EC 4.1.1.20
   H+ + meso-2,6-Diaminopimelate → CO2 + L-Lysine  (cytosol)
   Genes: 1423721_._7_._peg_._739

6. UDP-N-acetylmuramoyl-L-alanyl-D-glutamate:(L)-meso-2,6-diaminoheptanedioate gamma-ligase (ADP-forming) (rxn02011_c), EC 6.3.2.13
   ATP + meso-2,6-Diaminopimelate + UDP-N-acetylmuramoyl-L-alanyl-D-glutamate → ADP + Phosphate + H+ + UDP-N-acetylmuramoyl-L-alanyl-D-gamma-glutamyl-meso-2-6-diaminopimelate  (cytosol)

7. UDP-N-acetylmuramoyl-L-alanyl-D-glutamyl-meso-2,6-diaminoheptanedioate:D-alanyl-D-alanine ligase(ADP-forming) (rxn03164_c), EC 6.3.2.10, 6.3.2.15
   ATP + Ala-Ala + UDP-N-acetylmuramoyl-L-alanyl-D-gamma-glutamyl-meso-2-6-diaminopimelate → ADP + Phosphate + H+ + UDP-N-acetylmuramoyl-L-alanyl-D-glutamyl-6-carboxy-L-lysyl-D-alanyl- D-alanine  (cytosol)

8. rxn03012 (rxn03012_c), EC 3.5.99.-
   L-2-Amino-6-oxopimelate → H2O + H+ + tetrahydrodipicolinate  (cytosol)